Rhodopseudomonas palustris CGA009 (ModelSEED/ProjectNotebooks): Amino sugar and nucleotide sugar metabolism
Organism: Rhodopseudomonas palustris CGA009
7 reactions and 8 genes.
The model file names no subsystems; reactions are grouped by the subsystem or pathway that their identifiers have in BiGG, VMH, KEGG or MetaCyc, so a group may be only a fragment of its pathway.

reaction | equation | compartment | EC | gene rule | PMID
rxn01485: D-Glucosamine 1-phosphate 1,6-phosphomutase | D-Glucosamine1-phosphate <-> D-Glucosamine phosphate | cytosol | 5.4.2.10 | peg_3303 or peg_4297 | -
rxn03638: Acetyl-CoA:D-glucosamine-1-phosphate N-acetyltransferase | Acetyl-CoA + D-Glucosamine1-phosphate -> CoA + H+ + N-Acetyl-D-glucosamine1-phosphate | cytosol | 2.3.1.157 | peg_2644 | -
rxn00293: UTP:N-acetyl-alpha-D-glucosamine-1-phosphate uridylyltransferase | UTP + N-Acetyl-D-glucosamine1-phosphate <-> UDP-N-acetylglucosamine + PPi | cytosol | 2.7.7.23 | peg_2644 | -
rxn00295: UDP-N-acetyl-D-glucosamine 4-epimerase | UDP-N-acetylglucosamine <-> UDP-N-acetyl-D-galactosamine | cytosol | 5.1.3.2, 5.1.3.7 | peg_3970 or peg_4559 | -
rxn00461: Phosphoenolpyruvate:UDP-N-acetyl-D-glucosamine | UDP-N-acetylglucosamine + Phosphoenolpyruvate <-> Phosphate + H+ + UDP-N-acetylglucosamine enolpyruvate | cytosol | 2.5.1.7 | peg_4510 | -
rxn02285: UDP-N-acetylmuramate:NADP+ oxidoreductase | NADPH + H+ + UDP-N-acetylglucosamine enolpyruvate -> UDP-MurNAc + NADP | cytosol | 1.1.1.158, 1.3.1.98 | peg_3509 | -
rxn01750: CDPglucose 4,6-hydro-lyase | CDP-glucose -> CDP-4-dehydro-6-deoxy-D-glucose + H2O | cytosol | 4.2.1.45 | peg_4028 | -